odd iso-branched-chain fatty acid biosynthesis in an organism or community that the file does not name
Subsystem of GCA_013304445.1 (dienerlab/2026_strain_course), a genome-scale metabolic model of an organism or community that the file does not name. It holds 80 reactions and 7 genes.

1. L-Leucine:2-oxoglutarate aminotransferase, EC 2.6.1.42
   2-Oxoglutarate + L-Leucine <=> L-Glutamate + 4MOP  (cytosol)
   Genes: JAAITA010000004_1_126

2. L-Valine:2-oxoglutarate aminotransferase, EC 2.6.1.42
   2-Oxoglutarate + L-Valine <=> L-Glutamate + 3-Methyl-2-oxobutanoate  (cytosol)
   Genes: JAAITA010000004_1_126

3. L-Isoleucine:2-oxoglutarate aminotransferase, EC 2.6.1.42
   2-Oxoglutarate + L-Isoleucine <=> L-Glutamate + 3MOP  (cytosol)
   Genes: JAAITA010000004_1_126

4. Dodecanoyl-[acyl-carrier protein]:malonyl-CoA C-acyltransferase(decarboxylating, oxoacyl- and enoyl-reducing), EC 1.3.1.9
   H+ + NADH + (2E)-Dodecenoyl-[acp] => NAD + Dodecanoyl-ACP  (cytosol)
   Genes: JAAITA010000001_1_267 or JAAITA010000004_1_145

5. dodecanoyl-[acyl-carrier-protein]:malonyl-[acyl-carrier-protein] C-acyltransferase (decarboxylating), EC 2.3.1.179, 2.3.1.41
   H+ + Dodecanoyl-ACP + Malonyl-acyl-carrierprotein- => CO2 + 3-oxotetradecanoyl-acp + ACP  (cytosol)
   Genes: JAAITA010000001_1_273 or JAAITA010000001_1_295 or JAAITA010000004_1_145

6. (3R)-3-Hydroxytetradecanoyl-[acyl-carrier-protein]:NADP+ oxidoreductase, EC 2.3.1.85, 2.3.1.86
   NADP + HMA <=> H+ + NADPH + 3-oxotetradecanoyl-acp  (cytosol)
   Genes: JAAITA010000004_1_145

7. Dodecanoyl-[acyl-carrier-protein] hydrolase, EC 3.1.2.21
   H2O + Dodecanoyl-ACP => H+ + ACP + ddca  (cytosol)
   Genes: JAAITA010000001_1_204 or JAAITA010000001_1_286

8. (3R)-3-Hydroxybutanoyl-[acyl-carrier-protein] hydro-lyase, EC 4.2.1.59
   (R)-3-Hydroxybutanoyl-[acyl-carrier protein] => H2O + But-2-enoyl-[acyl-carrier protein]  (cytosol)

9. Butyryl-[acyl-carrier protein]:malonyl-CoA C-acyltransferase(decarboxylating, oxoacyl- and enoyl-reducing), EC 1.3.1.9
   H+ + NADH + But-2-enoyl-[acyl-carrier protein] => NAD + Butyryl-ACP  (cytosol)
   Genes: JAAITA010000001_1_267 or JAAITA010000004_1_145

10. butyryl-[acyl-carrier protein]:malonyl-[acyl-carrier-protein] C-acyltransferase (decarboxylating), EC 2.3.1.179, 2.3.1.41
   H+ + Butyryl-ACP + Malonyl-acyl-carrierprotein- => CO2 + 3-Oxohexanoyl-[acp] + ACP  (cytosol)
   Genes: JAAITA010000001_1_273 or JAAITA010000001_1_295 or JAAITA010000004_1_145

11. (3R)-3-Hydroxyhexanoyl-[acyl-carrier-protein]:NADP+ oxidoreductase, EC 2.3.1.85, 2.3.1.86
   NADP + D-3-Hydroxyhexanoyl-[acp] <=> H+ + NADPH + 3-Oxohexanoyl-[acp]  (cytosol)
   Genes: JAAITA010000004_1_145

12. 3-hydroxyacyl-[acyl-carrier-protein] dehydratase (n-C4:0), EC 4.2.1.59
   (R)-3-Hydroxyacyl-[acyl-carrier protein] <=> H2O + But-2-enoyl-[acyl-carrier protein]  (cytosol)

13. (3R)-3-Hydroxybutanoyl-[acyl-carrier-protein] hydro-lyase, EC 2.3.1.85, 2.3.1.86
   D-3-Hydroxyhexanoyl-[acp] <=> H2O + (2E)-Hexenoyl-[acp]  (cytosol)
   Genes: JAAITA010000004_1_145

14. Hexanoyl-[acyl-carrier protein]:malonyl-CoA C-acyltransferase(decarboxylating, oxoacyl- and enoyl-reducing), EC 1.3.1.9
   H+ + NADH + (2E)-Hexenoyl-[acp] => NAD + Hexanoyl-ACP  (cytosol)
   Genes: JAAITA010000001_1_267 or JAAITA010000004_1_145

15. hexanoyl-[acyl-carrier protein]:malonyl-[acyl-carrier-protein] C-acyltransferase (decarboxylating), EC 2.3.1.179, 2.3.1.41
   H+ + Hexanoyl-ACP + Malonyl-acyl-carrierprotein- => CO2 + 3-oxooctanoyl-acp + ACP  (cytosol)
   Genes: JAAITA010000001_1_273 or JAAITA010000001_1_295 or JAAITA010000004_1_145

16. (3R)-3-Hydroxyoctanoyl-[acyl-carrier-protein]:NADP+ oxidoreductase, EC 2.3.1.85, 2.3.1.86
   NADP + (R)-3-Hydroxyoctanoyl-[acyl-carrier protein] <=> H+ + NADPH + 3-oxooctanoyl-acp  (cytosol)
   Genes: JAAITA010000004_1_145

17. Hexanoyl-[acyl-carrier protein]:oxoacyl- and enoyl-reducing and thioester-hydrolysing), EC 2.3.1.85, 2.3.1.86
   H+ + NADPH + (2E)-Hexenoyl-[acp] => NADP + Hexanoyl-ACP  (cytosol)
   Genes: JAAITA010000004_1_145

18. (3R)-3-Hydroxypalmitoyl-[acyl-carrier-protein] hydro-lyase, EC 2.3.1.85, 2.3.1.86
   R-3-hydroxypalmitoyl-acyl-carrierprotein- <=> H2O + (2E)-Hexadecenoyl-[acp]  (cytosol)
   Genes: JAAITA010000004_1_145

19. Hexadecanoyl-[acyl-carrier protein]:malonyl-CoA C-acyltransferase(decarboxylating, oxoacyl- and enoyl-reducing), EC 1.3.1.9
   H+ + NADH + (2E)-Hexadecenoyl-[acp] => NAD + hexadecanoyl-acp  (cytosol)
   Genes: JAAITA010000001_1_267 or JAAITA010000004_1_145

20. Hexadecanoyl-[acyl-carrier protein:malonyl-CoA C-acyltransferase(decarboxylating, oxoacyl- and enoyl-reducing and thioester-hydrolysing), EC 2.3.1.85, 2.3.1.86
   H+ + NADPH + (2E)-Hexadecenoyl-[acp] => NADP + hexadecanoyl-acp  (cytosol)
   Genes: JAAITA010000004_1_145

21. trans hexadecenoyl-[acp] reductase, EC 1.3.1.9
   H+ + NADH + (2E)-Hexadecenoyl-[acp] => NAD + Palmitoyl-ACP  (cytosol)
   Genes: JAAITA010000001_1_267

22. (3R)-3-Hydroxybutanoyl-[acyl-carrier-protein] hydro-lyase, EC 2.3.1.85, 2.3.1.86
   (R)-3-Hydroxyoctanoyl-[acyl-carrier protein] => H2O + (2E)-Octenoyl-[acp]  (cytosol)
   Genes: JAAITA010000004_1_145

23. Octanoyl-[acyl-carrier protein]:malonyl-CoA C-acyltransferase(decarboxylating, oxoacyl- and enoyl-reducing), EC 1.3.1.9
   H+ + NADH + (2E)-Octenoyl-[acp] => NAD + Octanoyl-ACP  (cytosol)
   Genes: JAAITA010000001_1_267 or JAAITA010000004_1_145

24. Octanoyl-[acyl-carrier protein]:malonyl-[acyl-carrier-protein] C-acyltransferase (decarboxylating), EC 2.3.1.179, 2.3.1.41
   H+ + Octanoyl-ACP + Malonyl-acyl-carrierprotein- => CO2 + 3-oxodecanoyl-acp + ACP  (cytosol)
   Genes: JAAITA010000001_1_273 or JAAITA010000001_1_295 or JAAITA010000004_1_145

25. (3R)-3-Hydroxydecanoyl-[acyl-carrier-protein]:NADP+ oxidoreductase, EC 2.3.1.85, 2.3.1.86
   H+ + NADPH + 3-oxodecanoyl-acp => NADP + (R)-3-Hydroxydecanoyl-[acyl-carrier protein]  (cytosol)
   Genes: JAAITA010000004_1_145

26. (3R)-3-Hydroxybutanoyl-[acyl-carrier-protein] hydro-lyase, EC 2.3.1.85, 2.3.1.86
   (R)-3-Hydroxydecanoyl-[acyl-carrier protein] <=> H2O + (2E)-Decenoyl-[acp]  (cytosol)
   Genes: JAAITA010000004_1_145

27. Decanoyl-[acyl-carrier protein]:malonyl-CoA C-acyltransferase(decarboxylating, oxoacyl- and enoyl-reducing), EC 1.3.1.9
   H+ + NADH + (2E)-Decenoyl-[acp] => NAD + Decanoyl-ACP  (cytosol)
   Genes: JAAITA010000001_1_267 or JAAITA010000004_1_145

28. Decanoyl-[acyl-carrier protein]:malonyl-[acyl-carrier-protein] C-acyltransferase (decarboxylating), EC 2.3.1.179, 2.3.1.41
   H+ + Decanoyl-ACP + Malonyl-acyl-carrierprotein- => CO2 + 3-oxododecanoyl-acp + ACP  (cytosol)
   Genes: JAAITA010000001_1_273 or JAAITA010000001_1_295 or JAAITA010000004_1_145

29. (3R)-3-Hydroxydodecanoyl-[acyl-carrier-protein]:NADP+ oxidoreductase, EC 2.3.1.85, 2.3.1.86
   NADP + D-3-Hydroxydodecanoyl-[acp] <=> H+ + NADPH + 3-oxododecanoyl-acp  (cytosol)
   Genes: JAAITA010000004_1_145

30. fatty-acyl-ACP hydrolase, EC 3.1.2.14
   H2O + Decanoyl-ACP => H+ + ACP + Decanoate  (cytosol)

31. Decanoyl-[acyl-carrier protein]:malonyl-CoA C-acyltransferase(decarboxylating, oxoacyl- and enoyl-reducing and thioester-hydrolysing), EC 2.3.1.85, 2.3.1.86
   H+ + NADPH + (2E)-Decenoyl-[acp] => NADP + Decanoyl-ACP  (cytosol)
   Genes: JAAITA010000004_1_145

32. fatty-acyl-ACP hydrolase, EC 3.1.2.14
   H2O + Octanoyl-ACP => H+ + ACP + octanoate  (cytosol)

33. Octanoyl-[acyl-carrier protein]:malonyl-CoA C-acyltransferase(decarboxylating, oxoacyl- and enoyl-reducing and thioester-hydrolysing), EC 2.3.1.85, 2.3.1.86
   H+ + NADPH + (2E)-Octenoyl-[acp] => NADP + Octanoyl-ACP  (cytosol)
   Genes: JAAITA010000004_1_145

34. (3R)-3-Hydroxypalmitoyl-[acyl-carrier-protein] hydro-lyase, EC 2.3.1.85, 2.3.1.86
   HMA <=> H2O + (2E)-Tetradecenoyl-[acp]  (cytosol)
   Genes: JAAITA010000004_1_145

35. Tetradecanoyl-[acyl-carrier protein]:malonyl-CoA C-acyltransferase(decarboxylating, oxoacyl- and enoyl-reducing), EC 1.3.1.9
   H+ + NADH + (2E)-Tetradecenoyl-[acp] => NAD + Myristoyl-ACP  (cytosol)
   Genes: JAAITA010000001_1_267 or JAAITA010000004_1_145

36. Tetradecanoyl-[acyl-carrier protein]:malonyl-[acyl-carrier-protein] C-acyltransferase (decarboxylating), EC 2.3.1.179, 2.3.1.41
   H+ + Myristoyl-ACP + Malonyl-acyl-carrierprotein- => CO2 + 3-oxohexadecanoyl-acp + ACP  (cytosol)
   Genes: JAAITA010000001_1_273 or JAAITA010000001_1_295 or JAAITA010000004_1_145

37. (3R)-3-Hydroxypalmitoyl-[acyl-carrier-protein]:NADP+ oxidoreductase, EC 2.3.1.85, 2.3.1.86
   NADP + R-3-hydroxypalmitoyl-acyl-carrierprotein- <=> H+ + NADPH + 3-oxohexadecanoyl-acp  (cytosol)
   Genes: JAAITA010000004_1_145

38. fatty-acyl-ACP hydrolase, EC 3.1.2.14
   H2O + Myristoyl-ACP => H+ + ACP + Myristic acid  (cytosol)

39. Tetradecanoyl-[acyl-carrier protein]:malonyl-CoA C-acyltransferase(decarboxylating, oxoacyl- and enoyl-reducing and thioester-hydrolysing), EC 2.3.1.85, 2.3.1.86
   H+ + NADPH + (2E)-Tetradecenoyl-[acp] => NADP + Myristoyl-ACP  (cytosol)
   Genes: JAAITA010000004_1_145

40. (3R)-3-Hydroxybutanoyl-[acyl-carrier protein]:NADP+ oxidoreductase, EC 2.3.1.85, 2.3.1.86
   NADP + (R)-3-Hydroxybutanoyl-[acyl-carrier protein] <=> H+ + NADPH + Acetoacetyl-ACP  (cytosol)
   Genes: JAAITA010000004_1_145

41. Acyl-[acyl-carrier-protein]:malonyl-[acyl-carrier-protein] C-acyltransferase (decarboxylating), EC 2.3.1.179, 2.3.1.41
   H+ + Malonyl-acyl-carrierprotein- + Acetyl-ACP => CO2 + Acetoacetyl-ACP + ACP  (cytosol)
   Genes: JAAITA010000001_1_273 or JAAITA010000001_1_295 or JAAITA010000004_1_145

42. Dodecanoyl-[acyl-carrier protein]: malonyl-CoA C-acyltransferase(decarboxylating, oxoacyl- and enoyl-reducing and thioester-hydrolysing), EC 2.3.1.85, 2.3.1.86
   H+ + NADPH + (2E)-Dodecenoyl-[acp] => NADP + Dodecanoyl-ACP  (cytosol)
   Genes: JAAITA010000004_1_145

43. 4-methyl-3-oxo-hexanoyl-ACP:NADP+ oxidoreductase, EC 1.1.1.100
   H+ + NADPH + 4-methyl-3-oxo-hexanoyl-ACP <=> NADP + 4-methyl-3-hydroxy-hexanoyl-ACP  (cytosol)

44. 6-methyl-3-oxo-octanoyl-ACP:NADP+ oxidoreductase, EC 1.1.1.100
   H+ + NADPH + 6-methyl-3-oxo-octanoyl-ACP <=> NADP + 6-methyl-3-hydroxy-octanoyl-ACP  (cytosol)

45. 8-methyl-3-oxo-decanoyl-ACP:NADP+ oxidoreductase, EC 1.1.1.100
   H+ + NADPH + 8-methyl-3-oxo-decanoyl-ACP <=> NADP + 8-methyl-3-hydroxy-decanoyl-ACP  (cytosol)

46. 10-methyl-3-oxo-dodecanoyl-ACP:NADP+ oxidoreductase, EC 1.1.1.100
   H+ + NADPH + 10-methyl-3-oxo-dodecanoyl-ACP <=> NADP + 10-methyl-3-hydroxy-dodecanoyl-ACP  (cytosol)

47. 12-methyl-3-oxo-tetra-decanoyl-ACP:NADP+ oxidoreductase, EC 1.1.1.100
   H+ + NADPH + 12-methyl-3-oxo-tetra-decanoyl-ACP <=> NADP + 12-methyl-3-hydroxy-tetra-decanoyl-ACP  (cytosol)

48. 14-methyl-3-oxo-hexa-decanoyl-ACP:NADP+ oxidoreductase, EC 1.1.1.100
   H+ + NADPH + 14-methyl-3-oxo-hexa-decanoyl-ACP <=> NADP + 14-methyl-3-hydroxy-hexa-decanoyl-ACP  (cytosol)

49. 5-methyl-3-oxo-hexanoyl-ACP:NADP+ oxidoreductase, EC 1.1.1.100
   H+ + NADPH + 5-methyl-3-oxo-hexanoyl-ACP <=> NADP + 5-methyl-3-hydroxy-hexanoyl-ACP  (cytosol)

50. 7-methyl-3-oxo-octanoyl-ACP:NADP+ oxidoreductase, EC 1.1.1.100
   H+ + NADPH + 7-methyl-3-oxo-octanoyl-ACP <=> NADP + 7-methyl-3-hydroxy-octanoyl-ACP  (cytosol)

51. 9-methyl-3-oxo-decanoyl-ACP:NADP+ oxidoreductase, EC 1.1.1.100
   H+ + NADPH + 9-methyl-3-oxo-decanoyl-ACP <=> NADP + 9-methyl-3-hydroxy-decanoyl-ACP  (cytosol)

52. 11-methyl-3-oxo-dodecanoyl-ACP:NADP+ oxidoreductase, EC 1.1.1.100
   H+ + NADPH + 11-methyl-3-oxo-dodecanoyl-ACP <=> NADP + 11-methyl-3-hydroxy-dodecanoyl-ACP  (cytosol)

53. 13-methyl-3-oxo-tetra-decanoyl-ACP:NADP+ oxidoreductase, EC 1.1.1.100
   H+ + NADPH + 13-methyl-3-oxo-tetra-decanoyl-ACP <=> NADP + 13-methyl-3-hydroxy-tetra-decanoyl-ACP  (cytosol)

54. 15-methyl-3-oxo-hexa-decanoyl-ACP:NADP+ oxidoreductase, EC 1.1.1.100
   H+ + NADPH + 15-methyl-3-oxo-hexa-decanoyl-ACP <=> NADP + 15-methyl-3-hydroxy-hexa-decanoyl-ACP  (cytosol)

55. 4-methyl-3-oxo-pentanoyl-ACP:NADP+ oxidoreductase, EC 1.1.1.100
   H+ + NADPH + 4-methyl-3-oxo-pentanoyl-ACP <=> NADP + 4-methyl-3-hydroxy-pentanoyl-ACP  (cytosol)

56. 6-methyl-3-oxo-heptanoyl-ACP:NADP+ oxidoreductase, EC 1.1.1.100
   H+ + NADPH + 6-methyl-3-oxo-heptanoyl-ACP <=> NADP + 6-methyl-3-hydroxy-heptanoyl-ACP  (cytosol)

57. 8-methyl-3-oxo-nonanoyl-ACP:NADP+ oxidoreductase, EC 1.1.1.100
   H+ + NADPH + 8-methyl-3-oxo-nonanoyl-ACP <=> NADP + 8-methyl-3-hydroxy-nonanoyl-ACP  (cytosol)

58. 10-methyl-3-oxo-undecanoyl-ACP:NADP+ oxidoreductase, EC 1.1.1.100
   H+ + NADPH + 10-methyl-3-oxo-undecanoyl-ACP <=> NADP + 10-methyl-3-hydroxy-undecanoyl-ACP  (cytosol)

59. 12-methyl-3-oxo-tridecanoyl-ACP:NADP+ oxidoreductase, EC 1.1.1.100
   H+ + NADPH + 12-methyl-3-oxo-tridecanoyl-ACP <=> NADP + 12-methyl-3-hydroxy-tridecanoyl-ACP  (cytosol)

60. 14-methyl-3-oxo-pentadecanoyl-ACP:NADP+ oxidoreductase, EC 1.1.1.100
   H+ + NADPH + 14-methyl-3-oxo-pentadecanoyl-ACP <=> NADP + 14-methyl-3-hydroxy-pentadecanoyl-ACP  (cytosol)

61. 3-Hydroxyoctodecanoyl-ACP:NADP+ oxidoreductase, EC 1.1.1.100
   H+ + NADPH + 3-Oxooctodecanoyl-ACP <=> NADP + 3-Hydroxyoctodecanoyl-ACP  (cytosol)

62. acyl-[acyl-carrier-protein]:NAD+ oxidoreductase, EC 1.3.1.9
   H+ + NADH + trans-2,3-Dehydroacyl-[acyl-carrier protein] => NAD + Acyl-[acyl-carrier protein]  (cytosol)
   Genes: JAAITA010000001_1_267

63. (3R)-3-Hydroxypalmitoyl-[acyl-carrier protein] hydro-lyase, EC 4.2.1.59
   R-3-hydroxypalmitoyl-acyl-carrierprotein- <=> H2O + 2-Hexadecenoyl-[acyl-carrier protein]  (cytosol)

64. rxn07579, EC 1.3.1.9
   H+ + NADH + (2E)-Octadecenoyl-[acp] => NAD + Stearoyl-[acyl-carrier protein]  (cytosol)
   Genes: JAAITA010000001_1_267

65. RXN-9548, EC 3.1.2.14
   H2O + Stearoyl-[acyl-carrier protein] => H+ + ACP + ocdca  (cytosol)

66. 3-oxoacyl-[acyl-carrier-protein] reductase (n-C12:1), EC 1.1.1.100
   H+ + NADPH + 3-oxo-cis-dodec-5-enoyl-[acyl-carrier protein] <=> NADP + (R)-3-hydroxy-cis-dodec-5-enoyl-[acyl-carrier protein]  (cytosol)

67. 3-hydroxyacyl-[acyl-carrier-protein] dehydratase (n-C12:1), EC 4.2.1.59
   (R)-3-hydroxy-cis-dodec-5-enoyl-[acyl-carrier protein] => H2O + trans-3-cis-5-dodecenoyl-[acyl-carrier protein]  (cytosol)

68. enoyl-[acyl-carrier-protein] reductase (NADH) (n-C12:1), EC 1.3.1.9
   H+ + NADH + trans-3-cis-5-dodecenoyl-[acyl-carrier protein] <=> NAD + cis-dodec-5-enoyl-[acyl-carrier protein]  (cytosol)
   Genes: JAAITA010000001_1_267

69. 3-oxoacyl-[acyl-carrier-protein] reductase (n-C14:1), EC 1.1.1.100
   H+ + NADPH + 3-oxo-cis-myristol-7-eoyl-[acyl-carrier protein] <=> NADP + (R)-3-hydroxy-cis-myristol-7-eoyl-[acyl-carrier protein]  (cytosol)

70. 3-hydroxyacyl-[acyl-carrier-protein] dehydratase (n-C14:1), EC 4.2.1.59
   (R)-3-hydroxy-cis-myristol-7-eoyl-[acyl-carrier protein] => H2O + trans-3-cis-7-myristoleoyl-[acyl-carrier protein]  (cytosol)

71. enoyl-[acyl-carrier-protein] reductase (NADH) (n-C14:1), EC 1.3.1.9
   H+ + NADH + trans-3-cis-7-myristoleoyl-[acyl-carrier protein] <=> NAD + Tetradecenoyl-ACP  (cytosol)
   Genes: JAAITA010000001_1_267

72. 3-oxoacyl-[acyl-carrier-protein] reductase (n-C16:1), EC 1.1.1.100
   H+ + NADPH + 3-oxo-cis-palm-9-eoyl-[acyl-carrier protein] <=> NADP + (R)-3-hydroxy-cis-palm-9-eoyl-[acyl-carrier protein]  (cytosol)

73. 3-hydroxyacyl-[acyl-carrier-protein] dehydratase (n-C16:1), EC 4.2.1.59
   (R)-3-hydroxy-cis-palm-9-eoyl-[acyl-carrier protein] => H2O + trans-3-cis-9-palmitoleoyl-[acyl-carrier protein]  (cytosol)

74. enoyl-[acyl-carrier-protein] reductase (NADH) (n-C16:1), EC 1.3.1.9
   H+ + NADH + trans-3-cis-9-palmitoleoyl-[acyl-carrier protein] <=> NAD + Hexadecenoyl-ACP  (cytosol)
   Genes: JAAITA010000001_1_267

75. 3-oxoacyl-[acyl-carrier-protein] reductase (n-C18:0), EC 1.1.1.100
   H+ + NADPH + 3-Oxooctadecanoyl-[acyl-carrier protein] <=> NADP + R-3-Hydroxyoctadecanoyl-acyl-carrierprotein-  (cytosol)

76. 3-hydroxyacyl-[acyl-carrier-protein] dehydratase (n-C18:0), EC 4.2.1.59
   R-3-Hydroxyoctadecanoyl-acyl-carrierprotein- => H2O + trans-octadec-2-enoyl-[acyl-carrier protein]  (cytosol)

77. 3-oxoacyl-[acyl-carrier-protein] reductase (n-C18:1), EC 1.1.1.100
   H+ + NADPH + 3-oxo-cis-vacc-11-enoyl-[acyl-carrier protein] <=> NADP + (R)-3-hydroxy-cis-vacc-11-enoyl-[acyl-carrier protein]  (cytosol)

78. 3-hydroxyacyl-[acyl-carrier-protein] dehydratase (n-C18:1), EC 4.2.1.59
   (R)-3-hydroxy-cis-vacc-11-enoyl-[acyl-carrier protein] => H2O + trans-3-cis-11-vacceoyl-[acyl-carrier protein]  (cytosol)

79. enoyl-[acyl-carrier-protein] reductase (NADH) (n-C18:1), EC 1.3.1.9
   H+ + NADH + trans-3-cis-11-vacceoyl-[acyl-carrier protein] <=> NAD + Octadecenoyl-ACP  (cytosol)
   Genes: JAAITA010000001_1_267

80. fatty-acyl-ACP hydrolase, EC 3.1.2.14
   H2O + Octadecanoyl-ACP => H+ + ACP + ocdca  (cytosol)